Pathway: Protein export - Cedecea neteri M006
KEGG pathway cem03060
Organism: Cedecea neteri M006 (Prokaryotes > Bacteria > Enterobacteria > Cedecea)
Projected from a reference pathway through KEGG orthologs, so not all of it need apply to this organism.
Class: Genetic Information Processing > Folding, sorting and degradation

Genes
* secY (LH23_03390): preprotein translocase subunit SecY [K03076]
* secE (LH23_06375): preprotein translocase subunit SecE [K03073]
* secG (LH23_02825): preprotein translocase subunit SecG [K03075]
* secD (LH23_10120): preprotein translocase subunit SecD [K03072]
* LH23_10125: preprotein translocase subunit SecF [K03074]
* yajC (LH23_10115): preprotein translocase subunit YajC [K03210]
* LH23_04705: membrane protein insertase [K03217]
* secA (LH23_08990): preprotein translocase subunit SecA [K03070; EC 7.4.2.8]
* LH23_05665: preprotein translocase subunit SecB [K03071]
* LH23_08985: SecA regulator SecM [K13301]
* LH23_00420: signal recognition particle [K03106; EC 3.6.5.4]
* LH23_04105: cell division protein FtsY [K03110]
* LH23_18495: arsenic ABC transporter ATPase [K01551; EC 7.3.2.7, 7.3.-.-]
* LH23_06240: preprotein translocase subunit TatA [K03116]
* LH23_06245: preprotein translocase [K03117]
* LH23_06250: twin-arginine protein translocation system subunit TatC [K03118]
* tatE (LH23_11350): preprotein translocase subunit SecE [K03425]
* LH23_00215: signal peptidase I [K03100; EC 3.4.21.89]
* lspA (LH23_08715): lipoprotein signal peptidase [K03101; EC 3.4.23.36]
